Other glycan degradation - Escherichia coli O145:H28 RM13514 (EHEC)
KEGG pathway ecoo00511
Organism: Escherichia coli O145:H28 RM13514 (EHEC) (Prokaryotes > Bacteria > Enterobacteria > Escherichia)
Derived from the reference map by orthology, which does not show that the pathway is active here.
Class: Metabolism > Glycan biosynthesis and metabolism

Genes
* lacZ (ECRM13514_0504): Beta-galactosidase [K01190; EC 3.2.1.23]
* ebgA (ECRM13514_4036): Evolved beta-D-galactosidase, alpha subunit [K12111; EC 3.2.1.23]
* ebgC (ECRM13514_4037): Evolved beta-D-galactosidase, beta subunit [K12112]
